Transport, Inner Membrane in an organism or community that the file does not name (part 2 of 2)
Subsystem of lane122s000602_bin.1.o (franciscozorrilla/soil_auxo), a genome-scale metabolic model of an organism or community that the file does not name. It holds 132 reactions and 114 genes.
The model file names no subsystems; reactions are grouped by the subsystem or pathway that their identifiers have in BiGG, VMH, KEGG or MetaCyc, so a group may be only a fragment of its pathway.

- ATP [cytosol] + H2O [cytosol] + 1,2-ditetradec-7-enoyl-sn-glycerol 3-phosphate [cytosol] → ADP [cytosol] + H+ [cytosol] + 1,2-ditetradec-7-enoyl-sn-glycerol 3-phosphate [periplasm] + Phosphate [cytosol]. Phosphatidate transport via ABC system (n-C14:1, periplasm), encoded by k141_389585_flag_0_multi_8_9395_len_5694_3 or k141_392902_flag_0_multi_6_8914_len_3438_2 or k141_590715_flag_0_multi_6_9901_len_9843_7.
- ATP [cytosol] + H2O [cytosol] + 1,2-dihexadecanoyl-sn-glycerol 3-phosphate [cytosol] → ADP [cytosol] + H+ [cytosol] + 1,2-dihexadecanoyl-sn-glycerol 3-phosphate [periplasm] + Phosphate [cytosol]. Phosphatidate transport via ABC system (n-C16:0, periplasm), encoded by k141_389585_flag_0_multi_8_9395_len_5694_3 or k141_392902_flag_0_multi_6_8914_len_3438_2 or k141_590715_flag_0_multi_6_9901_len_9843_7.
- ATP [cytosol] + H2O [cytosol] + 1,2-dihexadec-9-enoyl-sn-glycerol 3-phosphate [cytosol] → ADP [cytosol] + H+ [cytosol] + 1,2-dihexadec-9-enoyl-sn-glycerol 3-phosphate [periplasm] + Phosphate [cytosol]. Phosphatidate transport via ABC system (n-C16:1, periplasm), encoded by k141_389585_flag_0_multi_8_9395_len_5694_3 or k141_392902_flag_0_multi_6_8914_len_3438_2 or k141_590715_flag_0_multi_6_9901_len_9843_7.
- ATP [cytosol] + H2O [cytosol] + 1,2-dioctadecanoyl-sn-glycerol 3-phosphate [cytosol] → ADP [cytosol] + H+ [cytosol] + 1,2-dioctadecanoyl-sn-glycerol 3-phosphate [periplasm] + Phosphate [cytosol]. Phosphatidate transport via ABC system (n-C18:0, periplasm), encoded by k141_389585_flag_0_multi_8_9395_len_5694_3 or k141_392902_flag_0_multi_6_8914_len_3438_2 or k141_590715_flag_0_multi_6_9901_len_9843_7.
- ATP [cytosol] + H2O [cytosol] + 1,2-dioctadec-11-enoyl-sn-glycerol 3-phosphate [cytosol] → ADP [cytosol] + H+ [cytosol] + 1,2-dioctadec-11-enoyl-sn-glycerol 3-phosphate [periplasm] + Phosphate [cytosol]. Phosphatidate transport via ABC system (n-C18:1, periplasm), encoded by k141_389585_flag_0_multi_8_9395_len_5694_3 or k141_392902_flag_0_multi_6_8914_len_3438_2 or k141_590715_flag_0_multi_6_9901_len_9843_7.
- ATP [cytosol] + H2O [cytosol] + Phosphatidylethanolamine (didodecanoyl, n-C12:0) [cytosol] → ADP [cytosol] + H+ [cytosol] + Phosphatidylethanolamine (didodecanoyl, n-C12:0) [periplasm] + Phosphate [cytosol]. Phosphatidylethanolamine transport via ABC system (n-C12:0, periplasm), encoded by k141_389585_flag_0_multi_8_9395_len_5694_3 or k141_392902_flag_0_multi_6_8914_len_3438_2 or k141_590715_flag_0_multi_6_9901_len_9843_7.
- ATP [cytosol] + H2O [cytosol] + Phosphatidylethanolamine (ditetradecanoyl, n-C14:0) [cytosol] → ADP [cytosol] + H+ [cytosol] + Phosphatidylethanolamine (ditetradecanoyl, n-C14:0) [periplasm] + Phosphate [cytosol]. Phosphatidylethanolamine transport via ABC system (n-C14:0, periplasm), encoded by k141_389585_flag_0_multi_8_9395_len_5694_3 or k141_392902_flag_0_multi_6_8914_len_3438_2 or k141_590715_flag_0_multi_6_9901_len_9843_7.
- ATP [cytosol] + H2O [cytosol] + Phosphatidylethanolamine (ditetradec-7-enoyl, n-C14:1) [cytosol] → ADP [cytosol] + H+ [cytosol] + Phosphatidylethanolamine (ditetradec-7-enoyl, n-C14:1) [periplasm] + Phosphate [cytosol]. Phosphatidylethanolamine transport via ABC system (n-C14:1, periplasm), encoded by k141_389585_flag_0_multi_8_9395_len_5694_3 or k141_392902_flag_0_multi_6_8914_len_3438_2 or k141_590715_flag_0_multi_6_9901_len_9843_7.
- ATP [cytosol] + H2O [cytosol] + Phosphatidylethanolamine (dihexadecanoyl, n-C16:0) [cytosol] → ADP [cytosol] + H+ [cytosol] + Phosphatidylethanolamine (dihexadecanoyl, n-C16:0) [periplasm] + Phosphate [cytosol]. Phosphatidylethanolamine transport via ABC system (n-C16:0, periplasm), encoded by k141_389585_flag_0_multi_8_9395_len_5694_3 or k141_392902_flag_0_multi_6_8914_len_3438_2 or k141_590715_flag_0_multi_6_9901_len_9843_7.
- ATP [cytosol] + H2O [cytosol] + Phosphatidylethanolamine (dihexadec-9enoyl, n-C16:1) [cytosol] → ADP [cytosol] + H+ [cytosol] + Phosphatidylethanolamine (dihexadec-9enoyl, n-C16:1) [periplasm] + Phosphate [cytosol]. Phosphatidylethanolamine transport via ABC system (n-C16:1, periplasm), encoded by k141_389585_flag_0_multi_8_9395_len_5694_3 or k141_392902_flag_0_multi_6_8914_len_3438_2 or k141_590715_flag_0_multi_6_9901_len_9843_7.
- ATP [cytosol] + H2O [cytosol] + Phosphatidylethanolamine (dioctadecanoyl, n-C18:0) [cytosol] → ADP [cytosol] + H+ [cytosol] + Phosphatidylethanolamine (dioctadecanoyl, n-C18:0) [periplasm] + Phosphate [cytosol]. Phosphatidylethanolamine transport via ABC system (n-C18:0, periplasm), encoded by k141_389585_flag_0_multi_8_9395_len_5694_3 or k141_392902_flag_0_multi_6_8914_len_3438_2 or k141_590715_flag_0_multi_6_9901_len_9843_7.
- ATP [cytosol] + H2O [cytosol] + Phosphatidylethanolamine (dioctadec-11-enoyl, n-C18:1) [cytosol] → ADP [cytosol] + H+ [cytosol] + Phosphatidylethanolamine (dioctadec-11-enoyl, n-C18:1) [periplasm] + Phosphate [cytosol]. Phosphatidylethanolamine transport via ABC system (n-C18:1, periplasm), encoded by k141_389585_flag_0_multi_8_9395_len_5694_3 or k141_392902_flag_0_multi_6_8914_len_3438_2 or k141_590715_flag_0_multi_6_9901_len_9843_7.
- ATP [cytosol] + H2O [cytosol] + Phosphatidylglycerol (didodecanoyl, n-C12:0) [cytosol] → ADP [cytosol] + H+ [cytosol] + Phosphatidylglycerol (didodecanoyl, n-C12:0) [periplasm] + Phosphate [cytosol]. Phosphatidylglycerol transport via ABC system (n-C12:0, periplasm), encoded by k141_389585_flag_0_multi_8_9395_len_5694_3 or k141_392902_flag_0_multi_6_8914_len_3438_2 or k141_590715_flag_0_multi_6_9901_len_9843_7.
- ATP [cytosol] + H2O [cytosol] + Phosphatidylglycerol (ditetradecanoyl, n-C14:0) [cytosol] → ADP [cytosol] + H+ [cytosol] + Phosphatidylglycerol (ditetradecanoyl, n-C14:0) [periplasm] + Phosphate [cytosol]. Phosphatidylglycerol transport via ABC system (n-C14:0, periplasm), encoded by k141_389585_flag_0_multi_8_9395_len_5694_3 or k141_392902_flag_0_multi_6_8914_len_3438_2 or k141_590715_flag_0_multi_6_9901_len_9843_7.
- ATP [cytosol] + H2O [cytosol] + Phosphatidylglycerol (ditetradec-7-enoyl, n-C14:1) [cytosol] → ADP [cytosol] + H+ [cytosol] + Phosphatidylglycerol (ditetradec-7-enoyl, n-C14:1) [periplasm] + Phosphate [cytosol]. Phosphatidylglycerol transport via ABC system (n-C14:1, periplasm), encoded by k141_389585_flag_0_multi_8_9395_len_5694_3 or k141_392902_flag_0_multi_6_8914_len_3438_2 or k141_590715_flag_0_multi_6_9901_len_9843_7.
- ATP [cytosol] + H2O [cytosol] + Phosphatidylglycerol (dihexadecanoyl, n-C16:0) [cytosol] → ADP [cytosol] + H+ [cytosol] + Phosphatidylglycerol (dihexadecanoyl, n-C16:0) [periplasm] + Phosphate [cytosol]. Phosphatidylglycerol transport via ABC system (n-C16:0, periplasm), encoded by k141_389585_flag_0_multi_8_9395_len_5694_3 or k141_392902_flag_0_multi_6_8914_len_3438_2 or k141_590715_flag_0_multi_6_9901_len_9843_7.
- ATP [cytosol] + H2O [cytosol] + Phosphatidylglycerol (dihexadec-9-enoyl, n-C16:1) [cytosol] → ADP [cytosol] + H+ [cytosol] + Phosphatidylglycerol (dihexadec-9-enoyl, n-C16:1) [periplasm] + Phosphate [cytosol]. Phosphatidylglycerol transport via ABC system (n-C16:1, periplasm), encoded by k141_389585_flag_0_multi_8_9395_len_5694_3 or k141_392902_flag_0_multi_6_8914_len_3438_2 or k141_590715_flag_0_multi_6_9901_len_9843_7.
- ATP [cytosol] + H2O [cytosol] + Phosphatidylglycerol (dioctadecanoyl, n-C18:0) [cytosol] → ADP [cytosol] + H+ [cytosol] + Phosphatidylglycerol (dioctadecanoyl, n-C18:0) [periplasm] + Phosphate [cytosol]. Phosphatidylglycerol transport via ABC system (n-C18:0, periplasm), encoded by k141_389585_flag_0_multi_8_9395_len_5694_3 or k141_392902_flag_0_multi_6_8914_len_3438_2 or k141_590715_flag_0_multi_6_9901_len_9843_7.
- ATP [cytosol] + H2O [cytosol] + Phosphatidylglycerol (dioctadec-11-enoyl, n-C18:1) [cytosol] → ADP [cytosol] + H+ [cytosol] + Phosphatidylglycerol (dioctadec-11-enoyl, n-C18:1) [periplasm] + Phosphate [cytosol]. Phosphatidylglycerol transport via ABC system (n-C18:1, periplasm), encoded by k141_389585_flag_0_multi_8_9395_len_5694_3 or k141_392902_flag_0_multi_6_8914_len_3438_2 or k141_590715_flag_0_multi_6_9901_len_9843_7.
- ATP [cytosol] + H2O [cytosol] + Phosphatidylglycerophosphate (didodecanoyl, n-C12:0) [cytosol] → ADP [cytosol] + H+ [cytosol] + Phosphatidylglycerophosphate (didodecanoyl, n-C12:0) [periplasm] + Phosphate [cytosol]. Phosphatidylglycerophosphate transport via ABC system (n-C12:0, periplasm), encoded by k141_389585_flag_0_multi_8_9395_len_5694_3 or k141_392902_flag_0_multi_6_8914_len_3438_2 or k141_590715_flag_0_multi_6_9901_len_9843_7.
- ATP [cytosol] + H2O [cytosol] + Phosphatidylglycerophosphate (ditetradecanoyl, n-C14:0) [cytosol] → ADP [cytosol] + H+ [cytosol] + Phosphatidylglycerophosphate (ditetradecanoyl, n-C14:0) [periplasm] + Phosphate [cytosol]. Phosphatidylglycerophosphate transport via ABC system (n-C14:0, periplasm), encoded by k141_389585_flag_0_multi_8_9395_len_5694_3 or k141_392902_flag_0_multi_6_8914_len_3438_2 or k141_590715_flag_0_multi_6_9901_len_9843_7.
- ATP [cytosol] + H2O [cytosol] + Phosphatidylglycerophosphate (dihexadec-9-enoyl, n-C16:1) [cytosol] → ADP [cytosol] + H+ [cytosol] + Phosphatidylglycerophosphate (dihexadec-9-enoyl, n-C16:1) [periplasm] + Phosphate [cytosol]. Phosphatidylglycerophosphate transport via ABC system (n-C16:1, periplasm), encoded by k141_389585_flag_0_multi_8_9395_len_5694_3 or k141_392902_flag_0_multi_6_8914_len_3438_2 or k141_590715_flag_0_multi_6_9901_len_9843_7.
- ATP [cytosol] + H2O [cytosol] + Phosphatidylglycerophosphate (dioctadecanoyl, n-C18:0) [cytosol] → ADP [cytosol] + H+ [cytosol] + Phosphatidylglycerophosphate (dioctadecanoyl, n-C18:0) [periplasm] + Phosphate [cytosol]. Phosphatidylglycerophosphate transport via ABC system (n-C18:0, periplasm), encoded by k141_389585_flag_0_multi_8_9395_len_5694_3 or k141_392902_flag_0_multi_6_8914_len_3438_2 or k141_590715_flag_0_multi_6_9901_len_9843_7.
- ATP [cytosol] + H2O [cytosol] + Phosphatidylglycerophosphate (dioctadec-11-enoyl, n-C18:1) [cytosol] → ADP [cytosol] + H+ [cytosol] + Phosphatidylglycerophosphate (dioctadec-11-enoyl, n-C18:1) [periplasm] + Phosphate [cytosol]. Phosphatidylglycerophosphate transport via ABC system (n-C18:1, periplasm), encoded by k141_389585_flag_0_multi_8_9395_len_5694_3 or k141_392902_flag_0_multi_6_8914_len_3438_2 or k141_590715_flag_0_multi_6_9901_len_9843_7.
- H+ [periplasm] + Phenol [periplasm] → H+ [cytosol] + Phenol [cytosol]. Phenol transport in via proton symport (periplasm), no gene assigned.
- 3 Sodium [periplasm] + Phosphate [periplasm] → 3 Sodium [cytosol] + Phosphate [cytosol]. Phosphate transport in via three Na+ symporter (periplasm), no gene assigned.
- H2O [cytosol] + Diphosphate [cytosol] → H+ [periplasm] + 2 Phosphate [cytosol]. Inorganic diphosphatase (one proton translocation) (periplasm) (EC 3.6.1.1), encoded by k141_76821_flag_0_multi_8_9967_len_28843_14.
- ATP [cytosol] + H2O [cytosol] + L-Prolinylglycine [periplasm] → ADP [cytosol] + H+ [cytosol] + Phosphate [cytosol] + L-Prolinylglycine [cytosol]. L-Prolinylglycine (Pro-Gly) transport via ABC system (periplasm), encoded by (k141_255688_flag_1_multi_7_3959_len_14442_2 and k141_271719_flag_1_multi_10_0000_len_18744_7 and k141_615437_flag_1_multi_10_0000_len_2987_2 and k141_773081_flag_0_multi_5_7527_len_8227_8) or (k141_255688_flag_1_multi_7_3959_len_14442_2 and k141_575050_flag_0_multi_6_6960_len_3881_2 and k141_709910_flag_1_multi_6_6333_len_21481_5 and k141_709910_flag_1_multi_6_6333_len_21481_7) or (k141_575050_flag_0_multi_6_6960_len_3881_2 and k141_709910_flag_1_multi_6_6333_len_21481_5 and k141_709910_flag_1_multi_6_6333_len_21481_7 and k141_709910_flag_1_multi_6_6333_len_21481_8) or (k141_255688_flag_1_multi_7_3959_len_14442_4 and k141_575050_flag_0_multi_6_6960_len_3881_2 and k141_709910_flag_1_multi_6_6333_len_21481_5 and k141_709910_flag_1_multi_6_6333_len_21481_8 and k141_8069_flag_1_multi_7_0000_len_5185_1).
- ATP [cytosol] + H2O [cytosol] + Putrescine [periplasm] → ADP [cytosol] + H+ [cytosol] + Phosphate [cytosol] + Putrescine [cytosol]. Putrescine transport via ABC system (periplasm) (EC 3.6.3.31), encoded by k141_403600_flag_1_multi_8_0000_len_14899_12 or (k141_711540_flag_0_multi_7_2955_len_8566_5 and k141_711540_flag_0_multi_7_2955_len_8566_7) or (k141_784842_flag_0_multi_7_3541_len_29269_19 and k141_784842_flag_0_multi_7_3541_len_29269_20) or (k141_784842_flag_0_multi_7_3541_len_29269_17 and k141_784842_flag_0_multi_7_3541_len_29269_19 and k141_784842_flag_0_multi_7_3541_len_29269_20) or (k141_283754_flag_1_multi_8_4527_len_10596_7 and k141_515727_flag_0_multi_7_0751_len_2670_2 and k141_711540_flag_0_multi_7_2955_len_8566_5 and k141_711540_flag_0_multi_7_2955_len_8566_8) or (k141_784842_flag_0_multi_7_3541_len_29269_17 and k141_784842_flag_0_multi_7_3541_len_29269_18 and k141_784842_flag_0_multi_7_3541_len_29269_19 and k141_784842_flag_0_multi_7_3541_len_29269_20).
- H+ [periplasm] + Putrescine [periplasm] → H+ [cytosol] + Putrescine [cytosol]. Putrescine transport in via proton symport, encoded by k141_426989_flag_1_multi_6_2282_len_6851_3.
- ATP [cytosol] + H2O [cytosol] + D-Ribose [periplasm] → ADP [cytosol] + H+ [cytosol] + Phosphate [cytosol] + D-Ribose [cytosol]. D-ribose transport via ABC system (periplasm) (EC 3.6.3.17), encoded by k141_248609_flag_1_multi_4_2153_len_5757_4 or k141_256227_flag_1_multi_7_3354_len_45732_22 or k141_436642_flag_1_multi_10_0000_len_2296_2 or (k141_607881_flag_1_multi_6_0000_len_16070_6 and k141_640108_flag_0_multi_9_2541_len_31384_14) or (k141_248609_flag_1_multi_4_2153_len_5757_4 and k141_248609_flag_1_multi_4_2153_len_5757_5 and k141_276711_flag_1_multi_9_2356_len_26604_25).
- ATP [cytosol] + H2O [cytosol] + Salmochelin-S4 [cytosol] → ADP [cytosol] + H+ [cytosol] + Phosphate [cytosol] + Salmochelin-S4 [periplasm]. Salmochelin S4 transport via ABC system periplasm, encoded by k141_211396_flag_0_multi_8_5027_len_2168_2.
- ATP [cytosol] + H2O [cytosol] + Sulfoacetate [periplasm] → ADP [cytosol] + H+ [cytosol] + Phosphate [cytosol] + Sulfoacetate [cytosol]. Sulfoacetate transport via ABC system (periplasm), encoded by k141_389002_flag_0_multi_7_0000_len_3550_2 or (k141_16796_flag_0_multi_7_0000_len_11662_1 and k141_16796_flag_0_multi_7_0000_len_11662_2) or (k141_16796_flag_0_multi_7_0000_len_11662_1 and k141_300871_flag_1_multi_10_0000_len_10822_6) or (k141_16796_flag_0_multi_7_0000_len_11662_1 and k141_16796_flag_0_multi_7_0000_len_11662_2 and k141_300871_flag_1_multi_10_0000_len_10822_6) or (k141_475543_flag_0_multi_8_7968_len_9433_3 and k141_475543_flag_0_multi_8_7968_len_9433_4 and k141_475543_flag_0_multi_8_7968_len_9433_5).
- ATP [cytosol] + H2O [cytosol] + Taurine [periplasm] → ADP [cytosol] + H+ [cytosol] + Phosphate [cytosol] + Taurine [cytosol]. Taurine transport via ABC system (periplasm) (EC 3.6.3.36), encoded by k141_389002_flag_0_multi_7_0000_len_3550_2 or k141_494199_flag_1_multi_3_0000_len_3180_4 or (k141_300871_flag_1_multi_10_0000_len_10822_7 and k141_389002_flag_0_multi_7_0000_len_3550_3) or (k141_475543_flag_0_multi_8_7968_len_9433_3 and k141_475543_flag_0_multi_8_7968_len_9433_4 and k141_475543_flag_0_multi_8_7968_len_9433_5).
- ATP [cytosol] + H2O [cytosol] + Thiamin [periplasm] → ADP [cytosol] + H+ [cytosol] + Phosphate [cytosol] + Thiamin [cytosol]. Thiamine transport via ABC system (periplasm), encoded by k141_148784_flag_0_multi_7_4215_len_19753_18 or k141_316624_flag_0_multi_4_9928_len_3216_1 or k141_58357_flag_0_multi_3_0000_len_2506_5 or k141_682691_flag_0_multi_2_1024_len_2446_2.
- ATP [cytosol] + H2O [cytosol] + D-Xylose [periplasm] → ADP [cytosol] + H+ [cytosol] + Phosphate [cytosol] + D-Xylose [cytosol]. D-xylose transport via ABC system (periplasm), encoded by (k141_248609_flag_1_multi_4_2153_len_5757_4 and k141_436642_flag_1_multi_10_0000_len_2296_1 and k141_625994_flag_1_multi_7_0000_len_3454_1) or (k141_256227_flag_1_multi_7_3354_len_45732_22 and k141_256227_flag_1_multi_7_3354_len_45732_29 and k141_436642_flag_1_multi_10_0000_len_2296_1) or (k141_256227_flag_1_multi_7_3354_len_45732_22 and k141_436642_flag_1_multi_10_0000_len_2296_1 and k141_625994_flag_1_multi_7_0000_len_3454_1) or (k141_436642_flag_1_multi_10_0000_len_2296_1 and k141_436642_flag_1_multi_10_0000_len_2296_2 and k141_625994_flag_1_multi_7_0000_len_3454_1).
- H+ [periplasm] + Potassium [periplasm] + Zinc [cytosol] → H+ [cytosol] + Potassium [cytosol] + Zinc [periplasm]. Zinc transport out via antiport (periplasm), encoded by k141_105674_flag_0_multi_4_2635_len_2247_3 or k141_655636_flag_0_multi_6_8445_len_11255_3 or (k141_105674_flag_0_multi_4_2635_len_2247_3 and k141_745707_flag_0_multi_8_0000_len_16900_7) or (k141_655636_flag_0_multi_6_8445_len_11255_3 and k141_745707_flag_0_multi_8_0000_len_16900_7).
- L-Arabinose [periplasm] + ATP [cytosol] + H2O [cytosol] → ADP [cytosol] + L-Arabinose [cytosol] + H+ [cytosol] + Phosphate [cytosol]. L-arabinose transport via ABC system (periplasm) (EC 3.6.3.17), encoded by k141_607881_flag_1_multi_6_0000_len_16070_6.
- L-Arabinose [cytosol] + H+ [periplasm] → L-Arabinose [periplasm] + H+ [cytosol]. L-arabinose transport via proton antiport (periplasm), encoded by k141_192012_flag_0_multi_9_0000_len_1673_2.
- L-Arabinose [periplasm] + H+ [periplasm] → L-Arabinose [cytosol] + H+ [cytosol]. L-arabinose transport via proton symport (periplasm), encoded by k141_669998_flag_0_multi_6_0000_len_3280_4.
- ATP [cytosol] + Chromate [periplasm] + H2O [cytosol] → ADP [cytosol] + Chromate [cytosol] + H+ [cytosol] + Phosphate [cytosol]. Chromate transport via ABC system (periplasm), encoded by k141_268442_flag_1_multi_7_0000_len_2931_3.
- Chromate [cytosol] + H+ [periplasm] → Chromate [periplasm] + H+ [cytosol]. Chromate transport out via proton antiport (cytoplasm to periplasm), encoded by k141_149171_flag_0_multi_4_3727_len_4010_4 and k141_285688_flag_1_multi_8_8991_len_14789_10.
- D Arabinose [periplasm] + H+ [periplasm] → D Arabinose [cytosol] + H+ [cytosol]. D-arabinose transport via proton symport (periplasm), encoded by k141_669998_flag_0_multi_6_0000_len_3280_4.
- D Arabinose [cytosol] + H+ [periplasm] → D Arabinose [periplasm] + H+ [cytosol]. D-arabinose transport via proton antiport (periplasm), no gene assigned.
- Fe2+ [periplasm] + GTP [cytosol] + H2O [cytosol] → Fe2+ [cytosol] + GDP [cytosol] + H+ [cytosol] + Phosphate [cytosol]. Iron (II) transport via ABC system (GTP) (periplasm), encoded by k141_614865_flag_0_multi_8_8706_len_10776_5.
- Fe2+ [cytosol] + H+ [periplasm] + Potassium [periplasm] → Fe2+ [periplasm] + H+ [cytosol] + Potassium [cytosol]. Iron(II) transport out via antiport (periplasm), encoded by k141_105674_flag_0_multi_4_2635_len_2247_3 or k141_655636_flag_0_multi_6_8445_len_11255_3 or (k141_105674_flag_0_multi_4_2635_len_2247_3 and k141_745707_flag_0_multi_8_0000_len_16900_7) or (k141_655636_flag_0_multi_6_8445_len_11255_3 and k141_745707_flag_0_multi_8_0000_len_16900_7).
- ATP [cytosol] + Glycine betaine [periplasm] + H2O [cytosol] → ADP [cytosol] + Glycine betaine [cytosol] + H+ [cytosol] + Phosphate [cytosol]. Glycine betaine transport via ABC system (periplasm), encoded by k141_400092_flag_0_multi_9_0000_len_12907_8 or k141_4015_flag_1_multi_6_6878_len_14319_10.
- Glycine betaine [cytosol] + H+ [periplasm] → Glycine betaine [periplasm] + H+ [cytosol]. Glycine betaine transport via proton antiport (periplasm), no gene assigned.
- ATP [cytosol] + Reduced glutathione [cytosol] + H2O [cytosol] → ADP [cytosol] + Reduced glutathione [periplasm] + H+ [cytosol] + Phosphate [cytosol]. Glutathione export via ABC system (cytoplasm to periplasm), encoded by k141_248609_flag_1_multi_4_2153_len_5757_1 or k141_532319_flag_0_multi_5_0000_len_2203_1.
- ATP [cytosol] + Reduced glutathione [periplasm] + H2O [cytosol] → ADP [cytosol] + Reduced glutathione [cytosol] + H+ [cytosol] + Phosphate [cytosol]. Reduced glutathione via ABC system (periplasm), encoded by (k141_255688_flag_1_multi_7_3959_len_14442_4 and k141_575050_flag_0_multi_6_6960_len_3881_3 and k141_739475_flag_0_multi_4_0275_len_3886_2 and k141_773081_flag_0_multi_5_7527_len_8227_5) or (k141_257709_flag_1_multi_5_5899_len_4547_4 and k141_271719_flag_1_multi_10_0000_len_18744_5 and k141_739475_flag_0_multi_4_0275_len_3886_2 and k141_773081_flag_0_multi_5_7527_len_8227_5) or (k141_271719_flag_1_multi_10_0000_len_18744_5 and k141_271719_flag_1_multi_10_0000_len_18744_6 and k141_739475_flag_0_multi_4_0275_len_3886_2 and k141_773081_flag_0_multi_5_7527_len_8227_5).
- H+ [periplasm] + L-Homoserine [cytosol] → H+ [cytosol] + L-Homoserine [periplasm]. L-homoserineserine efflux via proton symport, encoded by k141_345661_flag_0_multi_8_0505_len_16615_3 or k141_773775_flag_0_multi_7_1730_len_12242_10.
- H+ [periplasm] + L-Homoserine [periplasm] → H+ [cytosol] + L-Homoserine [cytosol]. L homoserine via proton symport, no gene assigned.
- ATP [cytosol] + H2O [cytosol] + L-Lysine [periplasm] → ADP [cytosol] + H+ [cytosol] + L-Lysine [cytosol] + Phosphate [cytosol]. L-lysine transport via ABC system (periplasm) (EC 3.6.3.21), encoded by k141_166403_flag_0_multi_7_9887_len_14990_7 or k141_276711_flag_1_multi_9_2356_len_26604_15.
- H+ [periplasm] + L-Lysine [cytosol] → H+ [cytosol] + L-Lysine [periplasm]. L-lysine transport out via proton antiport (cytoplasm to periplasm), encoded by k141_462353_flag_1_multi_8_0000_len_12489_7.
- H+ [periplasm] + Melibiose [periplasm] → H+ [cytosol] + Melibiose [cytosol]. Melibiose transport in via symport (periplasm), no gene assigned.
- H+ [periplasm] + Melibiose [cytosol] → H+ [cytosol] + Melibiose [periplasm]. Melibiose transport in via antiport (periplasm), encoded by k141_192012_flag_0_multi_9_0000_len_1673_2.
- ATP [cytosol] + H2O [cytosol] + Spermidine [periplasm] → ADP [cytosol] + H+ [cytosol] + Phosphate [cytosol] + Spermidine [cytosol]. Spermidine transport via ABC system (periplasm) (EC 3.6.3.31), encoded by (k141_784842_flag_0_multi_7_3541_len_29269_19 and k141_784842_flag_0_multi_7_3541_len_29269_20) or (k141_784842_flag_0_multi_7_3541_len_29269_17 and k141_784842_flag_0_multi_7_3541_len_29269_19 and k141_784842_flag_0_multi_7_3541_len_29269_20) or (k141_283754_flag_1_multi_8_4527_len_10596_7 and k141_515727_flag_0_multi_7_0751_len_2670_2 and k141_711540_flag_0_multi_7_2955_len_8566_5 and k141_711540_flag_0_multi_7_2955_len_8566_8) or (k141_784842_flag_0_multi_7_3541_len_29269_17 and k141_784842_flag_0_multi_7_3541_len_29269_18 and k141_784842_flag_0_multi_7_3541_len_29269_19 and k141_784842_flag_0_multi_7_3541_len_29269_20).
- H+ [periplasm] + Spermidine [cytosol] → H+ [cytosol] + Spermidine [periplasm]. Spermidine transport out via proton antiport (periplasm), encoded by k141_731208_flag_0_multi_7_0000_len_2623_2.
- ATP [cytosol] + H2O [cytosol] + L-Threonine [periplasm] → ADP [cytosol] + H+ [cytosol] + Phosphate [cytosol] + L-Threonine [cytosol]. L-threonine transport via ABC system (periplasm), encoded by (k141_153210_flag_1_multi_9_0000_len_16346_4 and k141_29253_flag_0_multi_7_6586_len_5015_1 and k141_355277_flag_0_multi_7_1704_len_28140_10) or (k141_153210_flag_1_multi_9_0000_len_16346_4 and k141_153210_flag_1_multi_9_0000_len_16346_6 and k141_29253_flag_0_multi_7_6586_len_5015_1 and k141_767719_flag_0_multi_8_9325_len_10945_6) or (k141_153210_flag_1_multi_9_0000_len_16346_4 and k141_29253_flag_0_multi_7_6586_len_5015_1 and k141_355277_flag_0_multi_7_1704_len_28140_10 and k141_767719_flag_0_multi_8_9325_len_10945_6).
- H+ [periplasm] + L-Threonine [cytosol] → H+ [cytosol] + L-Threonine [periplasm]. L-threonine efflux transport via proton antiport (periplasm), encoded by k141_773775_flag_0_multi_7_1730_len_12242_10.
- ATP [cytosol] + H2O [cytosol] + L-Valine [periplasm] → ADP [cytosol] + H+ [cytosol] + Phosphate [cytosol] + L-Valine [cytosol]. L-valine transport via ABC system (periplasm), encoded by (k141_153210_flag_1_multi_9_0000_len_16346_4 and k141_29253_flag_0_multi_7_6586_len_5015_1 and k141_355277_flag_0_multi_7_1704_len_28140_10) or (k141_153210_flag_1_multi_9_0000_len_16346_4 and k141_153210_flag_1_multi_9_0000_len_16346_6 and k141_29253_flag_0_multi_7_6586_len_5015_1 and k141_767719_flag_0_multi_8_9325_len_10945_6) or (k141_153210_flag_1_multi_9_0000_len_16346_4 and k141_29253_flag_0_multi_7_6586_len_5015_1 and k141_355277_flag_0_multi_7_1704_len_28140_10 and k141_767719_flag_0_multi_8_9325_len_10945_6) or (k141_153210_flag_1_multi_9_0000_len_16346_3 and k141_153210_flag_1_multi_9_0000_len_16346_5 and k141_153210_flag_1_multi_9_0000_len_16346_6 and k141_153210_flag_1_multi_9_0000_len_16346_7 and k141_355277_flag_0_multi_7_1704_len_28140_8).
- H+ [periplasm] + L-Valine [cytosol] → H+ [cytosol] + L-Valine [periplasm]. L-valine transport out via proton antiport (periplasm), no gene assigned.